One subsystem of Lactobacillus coryniformis subsp. torquens DSM 20004 = KCTC 3535 (Tjmoutinho/Lactobacillus), a genome-scale metabolic model of Loigolactobacillus coryniformis subsp. torquens DSM 20004 = KCTC 3535: 12 reactions and 9 genes.
The model file names no subsystems; reactions are grouped by the subsystem or pathway that their identifiers have in BiGG, VMH, KEGG or MetaCyc, so a group may be only a fragment of its pathway.

1. 5-methyltetrahydrofolate:NADP+ oxidoreductase, EC 1.5.1.20
   NADP + 5-Methyltetrahydrofolate <=> NADPH + H+ + 5-10-Methylenetetrahydrofolate  (cytosol)
   Genes: 1423822_._7_._peg_._1367

2. 5,10-methylenetetrahydrofolate:NADP+ oxidoreductase, EC 1.5.1.5
   NADP + 5-10-Methylenetetrahydrofolate <=> NADPH + 5-10-Methenyltetrahydrofolate  (cytosol)
   Genes: (1423822_._7_._peg_._1415 or 1423822_._7_._peg_._935) and (1423822_._7_._peg_._1415 or 1423822_._7_._peg_._935)

3. 5,10-Methenyltetrahydrofolate 5-hydrolase(decyclizing), EC 3.5.4.9
   H2O + 5-10-Methenyltetrahydrofolate <=> H+ + 10-Formyltetrahydrofolate  (cytosol)
   Genes: 1423822_._7_._peg_._2056 or ((1423822_._7_._peg_._1415 or 1423822_._7_._peg_._935) and (1423822_._7_._peg_._1415 or 1423822_._7_._peg_._935))

4. Formate:tetrahydrofolate ligase (ADP-forming), EC 6.3.4.3
   ATP + Formate + Tetrahydrofolate <=> ADP + Phosphate + 10-Formyltetrahydrofolate  (cytosol)
   Genes: 1423822_._7_._peg_._2056

5. 5-Formiminotetrahydrofolate ammonia-lyase (cyclizing), EC 4.3.1.4
   NH3 + 5-10-Methenyltetrahydrofolate => 2 H+ + 5-Formiminotetrahydrofolate  (cytosol)
   Genes: 1423822_._7_._peg_._934

6. rxn03005, EC 2.1.2.2
   2 H+ + Tetrahydrofolate + N-Formyl-GAR <=> H2O + 5-10-Methenyltetrahydrofolate + GAR  (cytosol)
   Genes: 1423822_._7_._peg_._1855

7. S-Aminomethyldihydrolipoylprotein:(6S)-tetrahydrofolate aminomethyltransferase (ammonia-forming), EC 2.1.2.10
   H2O + 5-10-Methenyltetrahydrofolate <=> H+ + 5-Formyltetrahydrofolate  (cytosol)
   Genes: 1423822_._7_._peg_._1855

8. 5-Formyltetrahydrofolate:L-glutamate N-formiminotransferase, EC 2.1.2.5
   L-Glutamate + 5-Formyltetrahydrofolate <=> H+ + Tetrahydrofolate + N-Formyl-L-glutamate  (cytosol)
   Genes: 1423822_._7_._peg_._1402

9. 5,6,7,8-Tetrahydrofolate:NADP+ oxidoreductase, EC 1.5.1.3
   NADP + Tetrahydrofolate <=> NADPH + H+ + Dihydrofolate  (cytosol)
   Genes: 1423822_._7_._peg_._2104

10. Dihydrofolate:NADP+ oxidoreductase, EC 1.5.1.3
   NADP + Dihydrofolate <=> NADPH + H+ + Folate  (cytosol)
   Genes: 1423822_._7_._peg_._2104

11. 5-Formyltetrahydrofolate cyclo-ligase (ADP-forming), EC 6.3.3.2
   ATP + 5-Formyltetrahydrofolate => ADP + Phosphate + 5-10-Methenyltetrahydrofolate  (cytosol)
   Genes: 1423822_._7_._peg_._1952

12. 5-methyltetrahydrofolate:NAD+ oxidoreductase, EC 1.5.1.20
   NAD + 5-Methyltetrahydrofolate <=> NADH + H+ + 5-10-Methylenetetrahydrofolate  (cytosol)
   Genes: 1423822_._7_._peg_._1367

Subsystem: One carbon pool by folate